Model Exported from COBRA Toolbox (emilpaulitz/PCM): Redox cofactors
Organism: an organism or community that the file does not name
3 reactions and 2 genes.

1. Alternative NAD(P)H-ubiquinone oxidoreductase C1 (NDC1_1_h), EC 1.6.5.9
   NADH + H+, proton + Plastoquinone-9 → NAD+ + Plastoquinol-9  (chloroplast)
   Genes: ATTul_0_5G17360

2. Alternative NAD(P)H-ubiquinone oxidoreductase C1 (AOX4_h), EC 1.10.3.11
   O2, oxygen + 2 Plastoquinol-9 → 2 H2O, water + 2 Plastoquinone-9  (chloroplast)
   Genes: ATTul_0_4G29780

3. Alternative NAD(P)H-ubiquinone oxidoreductase C1 (NDC1_2_h), EC 1.6.5.9
   NADPH + H+, proton + Plastoquinone-9 → NADP+ + Plastoquinol-9  (chloroplast)
   Genes: ATTul_0_5G17360